Protein degradation in Homo sapiens
Subsystem of blankName (saracardoso/Metabolic_Models), a genome-scale metabolic model of Homo sapiens. It holds 35 reactions and 21 genes.

1. MAR05258
   albumin + 608 ATP + 1216 H2O => 608 ADP + 63 alanine + 27 arginine + 17 asparagine + 36 aspartate + 35 cysteine + 62 glutamate + 20 glutamine + 13 glycine + 619 H+ + 16 histidine + 9 isoleucine + 64 leucine + 60 lysine + 7 methionine + 35 phenylalanine + 608 Pi + 24 proline + 28 serine + 29 threonine + 2 tryptophan + 19 tyrosine + 43 valine  (cytosol)
   Genes: ALB Closed in the default model.

2. MAR05259
   albumin [lysosome] + 608 ATP [lysosome] + 1216 H2O [lysosome] => 608 ADP [lysosome] + 63 alanine [lysosome] + 27 arginine [lysosome] + 17 asparagine [lysosome] + 36 aspartate [lysosome] + 35 cysteine [lysosome] + 62 glutamate [lysosome] + 20 glutamine [lysosome] + 13 glycine [lysosome] + 619 H+ [cytosol] + 16 histidine [lysosome] + 9 isoleucine [lysosome] + 64 leucine [lysosome] + 60 lysine [lysosome] + 7 methionine [lysosome] + 35 phenylalanine [lysosome] + 608 Pi [lysosome] + 24 proline [lysosome] + 28 serine [lysosome] + 29 threonine [lysosome] + 2 tryptophan [lysosome] + 19 tyrosine [lysosome] + 43 valine [lysosome]
   Genes: CTSA or CTSG or LGMN or CTSZ or CTSH or CTSC or CTSD or NAPSA or CTSL or CTSV or CTSK or CTSS or CTSB or TPP1 or CTSW or CTSF or CTSE or CTSO Closed in the default model.

3. MAR05260
   antichymotrypsin + 422 ATP + 844 H2O => 422 ADP + 34 alanine + 16 arginine + 19 asparagine + 25 aspartate + 3 cysteine + 29 glutamate + 17 glutamine + 16 glycine + 434 H+ + 9 histidine + 20 isoleucine + 59 leucine + 26 lysine + 14 methionine + 25 phenylalanine + 422 Pi + 16 proline + 30 serine + 29 threonine + 3 tryptophan + 9 tyrosine + 24 valine  (cytosol) Closed in the default model.

4. MAR05261
   antichymotrypsin + 422 ATP + 844 H2O => 422 ADP + 34 alanine + 16 arginine + 19 asparagine + 25 aspartate + 3 cysteine + 29 glutamate + 17 glutamine + 16 glycine + 434 H+ + 9 histidine + 20 isoleucine + 59 leucine + 26 lysine + 14 methionine + 25 phenylalanine + 422 Pi + 16 proline + 30 serine + 29 threonine + 3 tryptophan + 9 tyrosine + 24 valine  (lysosome)
   Genes: CTSA or CTSG or LGMN or CTSZ or CTSH or CTSC or CTSD or NAPSA or CTSL or CTSV or CTSK or CTSS or CTSB or TPP1 or CTSW or CTSF or CTSE or CTSO Closed in the default model.

5. MAR05262
   antitrypsin + 417 ATP + 834 H2O => 417 ADP + 26 alanine + 7 arginine + 19 asparagine + 24 aspartate + 3 cysteine + 32 glutamate + 18 glutamine + 24 glycine + 432 H+ + 13 histidine + 20 isoleucine + 51 leucine + 34 lysine + 10 methionine + 27 phenylalanine + 417 Pi + 19 proline + 25 serine + 30 threonine + 3 tryptophan + 6 tyrosine + 27 valine  (cytosol) Closed in the default model.

6. MAR05263
   antitrypsin + 417 ATP + 834 H2O => 417 ADP + 26 alanine + 7 arginine + 19 asparagine + 24 aspartate + 3 cysteine + 32 glutamate + 18 glutamine + 24 glycine + 432 H+ + 13 histidine + 20 isoleucine + 51 leucine + 34 lysine + 10 methionine + 27 phenylalanine + 417 Pi + 19 proline + 25 serine + 30 threonine + 3 tryptophan + 6 tyrosine + 27 valine  (lysosome)
   Genes: CTSA or CTSG or LGMN or CTSZ or CTSH or CTSC or CTSD or NAPSA or CTSL or CTSV or CTSK or CTSS or CTSB or TPP1 or CTSW or CTSF or CTSE or CTSO Closed in the default model.

7. MAR05264
   apoB100 + 4560 ATP + 9120 H2O => 4560 ADP + 275 alanine + 150 arginine + 247 asparagine + 233 aspartate + 25 cysteine + 298 glutamate + 230 glutamine + 207 glycine + 4584 H+ + 115 histidine + 285 isoleucine + 533 leucine + 357 lysine + 79 methionine + 224 phenylalanine + 4560 Pi + 171 proline + 392 serine + 300 threonine + 37 tryptophan + 151 tyrosine + 252 valine  (cytosol) Closed in the default model.

8. MAR05265
   apoB100 + 4560 ATP + 9120 H2O => 4560 ADP + 275 alanine + 150 arginine + 247 asparagine + 233 aspartate + 25 cysteine + 298 glutamate + 230 glutamine + 207 glycine + 4584 H+ + 115 histidine + 285 isoleucine + 533 leucine + 357 lysine + 79 methionine + 224 phenylalanine + 4560 Pi + 171 proline + 392 serine + 300 threonine + 37 tryptophan + 151 tyrosine + 252 valine  (lysosome)
   Genes: CTSA or CTSG or LGMN or CTSZ or CTSH or CTSC or CTSD or NAPSA or CTSL or CTSV or CTSK or CTSS or CTSB or TPP1 or CTSW or CTSF or CTSE or CTSO

9. MAR05266
   apo-[ACP] + 123 ATP + 246 H2O => 123 ADP + 11 alanine + 9 arginine + asparagine + 8 aspartate + 2 cysteine + 5 glutamate + 7 glutamine + 6 glycine + 123 H+ + histidine + 4 isoleucine + 20 leucine + 4 lysine + 5 methionine + 3 phenylalanine + 123 Pi + 9 proline + 8 serine + 6 threonine + 4 tyrosine + 11 valine  (cytosol) Closed in the default model.

10. MAR05267
   86 ATP + 172 H2O + mitoApo-[ACP] => 86 ADP + 3 alanine + arginine + asparagine + 13 aspartate + cysteine + 9 glutamate + 3 glutamine + 3 glycine + 100 H+ + histidine + 8 isoleucine + 10 leucine + 7 lysine + 5 methionine + 3 phenylalanine + 86 Pi + 5 proline + 3 serine + threonine + 4 tyrosine + 6 valine  (mitochondria) Closed in the default model.

11. MAR05268
   apoC1 + 82 ATP + 164 H2O => 82 ADP + 5 alanine + 4 arginine + asparagine + 4 aspartate + 8 glutamate + 3 glutamine + 3 glycine + 81 H+ + 4 isoleucine + 12 leucine + 9 lysine + 2 methionine + 4 phenylalanine + 82 Pi + 4 proline + 9 serine + 3 threonine + tryptophan + 7 valine  (cytosol) Closed in the default model.

12. MAR05269
   apoC2 + 100 ATP + 200 H2O => 100 ADP + 7 alanine + 2 arginine + asparagine + 4 aspartate + 8 glutamate + 8 glutamine + 5 glycine + 104 H+ + isoleucine + 15 leucine + 6 lysine + 3 methionine + 4 phenylalanine + 100 Pi + 5 proline + 9 serine + 10 threonine + tryptophan + 5 tyrosine + 7 valine  (cytosol) Closed in the default model.

13. MAR05270
   apoC3 + 98 ATP + 196 H2O => 98 ADP + 15 alanine + 4 arginine + 7 aspartate + 5 glutamate + 6 glutamine + 3 glycine + 100 H+ + histidine + 11 leucine + 6 lysine + 3 methionine + 4 phenylalanine + 98 Pi + 3 proline + 12 serine + 5 threonine + 3 tryptophan + 2 tyrosine + 9 valine  (cytosol) Closed in the default model.

14. MAR05271
   2673 ATP + fibrinogen + 5346 H2O => 2673 ADP + 134 alanine + 134 arginine + 138 asparagine + 176 aspartate + 48 cysteine + 186 glutamate + 110 glutamine + 262 glycine + 2747 H+ + 62 histidine + 104 isoleucine + 166 leucine + 154 lysine + 48 methionine + 98 phenylalanine + 2673 Pi + 114 proline + 278 serine + 182 threonine + 60 tryptophan + 98 tyrosine + 122 valine  (cytosol) Closed in the default model.

15. MAR05272
   2673 ATP + fibrinogen + 5346 H2O => 2673 ADP + 134 alanine + 134 arginine + 138 asparagine + 176 aspartate + 48 cysteine + 186 glutamate + 110 glutamine + 262 glycine + 2747 H+ + 62 histidine + 104 isoleucine + 166 leucine + 154 lysine + 48 methionine + 98 phenylalanine + 2673 Pi + 114 proline + 278 serine + 182 threonine + 60 tryptophan + 98 tyrosine + 122 valine  (lysosome)
   Genes: CTSA or CTSG or LGMN or CTSZ or CTSH or CTSC or CTSD or NAPSA or CTSL or CTSV or CTSK or CTSS or CTSB or TPP1 or CTSW or CTSF or CTSE or CTSO Closed in the default model.

16. MAR05273
   405 ATP + 810 H2O + haptoglobin => 405 ADP + 30 alanine + 9 arginine + 21 asparagine + 25 aspartate + 12 cysteine + 25 glutamate + 17 glutamine + 31 glycine + 411 H+ + 13 histidine + 18 isoleucine + 31 leucine + 35 lysine + 5 methionine + 8 phenylalanine + 405 Pi + 21 proline + 18 serine + 22 threonine + 8 tryptophan + 21 tyrosine + 36 valine  (cytosol) Closed in the default model.

17. MAR05274
   405 ATP + 810 H2O + haptoglobin => 405 ADP + 30 alanine + 9 arginine + 21 asparagine + 25 aspartate + 12 cysteine + 25 glutamate + 17 glutamine + 31 glycine + 411 H+ + 13 histidine + 18 isoleucine + 31 leucine + 35 lysine + 5 methionine + 8 phenylalanine + 405 Pi + 21 proline + 18 serine + 22 threonine + 8 tryptophan + 21 tyrosine + 36 valine  (lysosome)
   Genes: CTSA or CTSG or LGMN or CTSZ or CTSH or CTSC or CTSD or NAPSA or CTSL or CTSV or CTSK or CTSS or CTSB or TPP1 or CTSW or CTSF or CTSE or CTSO Closed in the default model.

18. MAR05275
   809 ATP + 1618 H2O + plasminogen => 809 ADP + 37 alanine + 42 arginine + 40 asparagine + 36 aspartate + 48 cysteine + 56 glutamate + 31 glutamine + 62 glycine + 810 H+ + 24 histidine + 22 isoleucine + 48 leucine + 49 lysine + 11 methionine + 21 phenylalanine + 809 Pi + 69 proline + 56 serine + 61 threonine + 19 tryptophan + 30 tyrosine + 48 valine  (cytosol) Closed in the default model.

19. MAR05276
   809 ATP + 1618 H2O + plasminogen => 809 ADP + 37 alanine + 42 arginine + 40 asparagine + 36 aspartate + 48 cysteine + 56 glutamate + 31 glutamine + 62 glycine + 810 H+ + 24 histidine + 22 isoleucine + 48 leucine + 49 lysine + 11 methionine + 21 phenylalanine + 809 Pi + 69 proline + 56 serine + 61 threonine + 19 tryptophan + 30 tyrosine + 48 valine  (lysosome)
   Genes: CTSA or CTSG or LGMN or CTSZ or CTSH or CTSC or CTSD or NAPSA or CTSL or CTSV or CTSK or CTSS or CTSB or TPP1 or CTSW or CTSF or CTSE or CTSO Closed in the default model.

20. MAR05277
   621 ATP + 1242 H2O + prothrombin => 621 ADP + 42 alanine + 44 arginine + 25 asparagine + 35 aspartate + 26 cysteine + 51 glutamate + 26 glutamine + 49 glycine + 634 H+ + 13 histidine + 22 isoleucine + 51 leucine + 29 lysine + 9 methionine + 21 phenylalanine + 621 Pi + 33 proline + 38 serine + 36 threonine + 14 tryptophan + 21 tyrosine + 37 valine  (cytosol) Closed in the default model.

21. MAR05278
   621 ATP + 1242 H2O + prothrombin => 621 ADP + 42 alanine + 44 arginine + 25 asparagine + 35 aspartate + 26 cysteine + 51 glutamate + 26 glutamine + 49 glycine + 634 H+ + 13 histidine + 22 isoleucine + 51 leucine + 29 lysine + 9 methionine + 21 phenylalanine + 621 Pi + 33 proline + 38 serine + 36 threonine + 14 tryptophan + 21 tyrosine + 37 valine  (lysosome)
   Genes: CTSA or CTSG or LGMN or CTSZ or CTSH or CTSC or CTSD or NAPSA or CTSL or CTSV or CTSK or CTSS or CTSB or TPP1 or CTSW or CTSF or CTSE or CTSO Closed in the default model.

22. MAR05279
   MAM00186c + 697 ATP + 1394 H2O => 697 ADP + 61 alanine + 27 arginine + 34 asparagine + 45 aspartate + 40 cysteine + 42 glutamate + 17 glutamine + 52 glycine + 699 H+ + 19 histidine + 15 isoleucine + 65 leucine + 58 lysine + 10 methionine + 28 phenylalanine + 697 Pi + 32 proline + 41 serine + 30 threonine + 8 tryptophan + 26 tyrosine + 48 valine  (cytosol) Closed in the default model.

23. MAR05280
   MAM00186l + 697 ATP + 1394 H2O => 697 ADP + 61 alanine + 27 arginine + 34 asparagine + 45 aspartate + 40 cysteine + 42 glutamate + 17 glutamine + 52 glycine + 699 H+ + 19 histidine + 15 isoleucine + 65 leucine + 58 lysine + 10 methionine + 28 phenylalanine + 697 Pi + 32 proline + 41 serine + 30 threonine + 8 tryptophan + 26 tyrosine + 48 valine  (lysosome)
   Genes: CTSA or CTSG or LGMN or CTSZ or CTSH or CTSC or CTSD or NAPSA or CTSL or CTSV or CTSK or CTSS or CTSB or TPP1 or CTSW or CTSF or CTSE or CTSO Closed in the default model.

24. MAR05281
   apoE + 316 ATP + 632 H2O => 316 ADP + 39 alanine + 34 arginine + asparagine + 11 aspartate + 2 cysteine + 40 glutamate + 32 glutamine + 18 glycine + 320 H+ + 2 histidine + 2 isoleucine + 41 leucine + 13 lysine + 8 methionine + 4 phenylalanine + 316 Pi + 8 proline + 14 serine + 12 threonine + 8 tryptophan + 4 tyrosine + 24 valine  (cytosol) Closed in the default model.

25. MAR05282
   apoE + 316 ATP + 632 H2O => 316 ADP + 39 alanine + 34 arginine + asparagine + 11 aspartate + 2 cysteine + 40 glutamate + 32 glutamine + 18 glycine + 320 H+ + 2 histidine + 2 isoleucine + 41 leucine + 13 lysine + 8 methionine + 4 phenylalanine + 316 Pi + 8 proline + 14 serine + 12 threonine + 8 tryptophan + 4 tyrosine + 24 valine  (lysosome)
   Genes: CTSA or CTSG or LGMN or CTSZ or CTSH or CTSC or CTSD or NAPSA or CTSL or CTSV or CTSK or CTSS or CTSB or TPP1 or CTSW or CTSF or CTSE or CTSO

26. MAR05283
   apoA1 + 266 ATP + 532 H2O => 266 ADP + 23 alanine + 17 arginine + 5 asparagine + 16 aspartate + 30 glutamate + 19 glutamine + 11 glycine + 273 H+ + 6 histidine + 41 leucine + 22 lysine + 4 methionine + 8 phenylalanine + 266 Pi + 10 proline + 16 serine + 12 threonine + 5 tryptophan + 7 tyrosine + 15 valine  (cytosol) Closed in the default model.

27. MAR05284
   apoA1 + 266 ATP + 532 H2O => 266 ADP + 23 alanine + 17 arginine + 5 asparagine + 16 aspartate + 30 glutamate + 19 glutamine + 11 glycine + 273 H+ + 6 histidine + 41 leucine + 22 lysine + 4 methionine + 8 phenylalanine + 266 Pi + 10 proline + 16 serine + 12 threonine + 5 tryptophan + 7 tyrosine + 15 valine  (lysosome)
   Genes: CTSA or CTSG or LGMN or CTSZ or CTSH or CTSC or CTSD or NAPSA or CTSL or CTSV or CTSK or CTSS or CTSB or TPP1 or CTSW or CTSF or CTSE or CTSO Closed in the default model.

28. MAR05285
   284 ATP + 568 H2O + STAR => 284 ADP + 21 alanine + 20 arginine + 11 asparagine + 10 aspartate + 5 cysteine + 22 glutamate + 17 glutamine + 21 glycine + 277 H+ + 6 histidine + 10 isoleucine + 31 leucine + 19 lysine + 12 methionine + 6 phenylalanine + 284 Pi + 12 proline + 20 serine + 12 threonine + 5 tryptophan + 4 tyrosine + 21 valine  (lysosome)
   Genes: CTSA or CTSG or LGMN or CTSZ or CTSH or CTSC or CTSD or NAPSA or CTSL or CTSV or CTSK or CTSS or CTSB or TPP1 or CTSW or CTSF or CTSE or CTSO Closed in the default model.

29. MAR05286
   192 ATP + GM2A + 384 H2O => 192 ADP + 10 alanine + 4 arginine + 3 asparagine + 9 aspartate + 8 cysteine + 11 glutamate + 4 glutamine + 13 glycine + 197 H+ + 3 histidine + 12 isoleucine + 28 leucine + 11 lysine + 4 methionine + 5 phenylalanine + 192 Pi + 19 proline + 20 serine + 10 threonine + 3 tryptophan + 4 tyrosine + 12 valine  (lysosome)
   Genes: CTSA or CTSG or LGMN or CTSZ or CTSH or CTSC or CTSD or NAPSA or CTSL or CTSV or CTSK or CTSS or CTSB or TPP1 or CTSW or CTSF or CTSE or CTSO Closed in the default model.

30. MAR05287
   apocytochrome-C + 324 ATP + 648 H2O => 324 ADP + 38 alanine + 23 arginine + 5 asparagine + 14 aspartate + 6 cysteine + 15 glutamate + 7 glutamine + 28 glycine + 316 H+ + 10 histidine + 6 isoleucine + 37 leucine + 14 lysine + 14 methionine + 10 phenylalanine + 324 Pi + 26 proline + 25 serine + 10 threonine + 3 tryptophan + 14 tyrosine + 20 valine  (lysosome)
   Genes: CTSA or CTSG or LGMN or CTSZ or CTSH or CTSC or CTSD or NAPSA or CTSL or CTSV or CTSK or CTSS or CTSB or TPP1 or CTSW or CTSF or CTSE or CTSO Closed in the default model.

31. MAR05288, EC 4.2.1.134
   349 ATP + glycogenin + 698 H2O => 349 ADP + 22 alanine + 12 arginine + 12 asparagine + 26 aspartate + 6 cysteine + 15 glutamate + 14 glutamine + 18 glycine + 360 H+ + 9 histidine + 12 isoleucine + 39 leucine + 18 lysine + 8 methionine + 20 phenylalanine + 349 Pi + 15 proline + 31 serine + 25 threonine + 7 tryptophan + 13 tyrosine + 28 valine  (cytosol)
   Genes: HACD1 or HACD2
   Evidence: PMID 10395894, 10721716, 15489334, 8602861, 8661012 Closed in the default model.

32. MAR05290
   apoB48 + 4562 ATP + 9124 H2O => 4562 ADP + 276 alanine + 150 arginine + 245 asparagine + 234 aspartate + 24 cysteine + 297 glutamate + 231 glutamine + 207 glycine + 4587 H+ + 114 histidine + 287 isoleucine + 536 leucine + 356 lysine + 79 methionine + 224 phenylalanine + 4562 Pi + 171 proline + 393 serine + 299 threonine + 37 tryptophan + 153 tyrosine + 250 valine  (lysosome)
   Genes: CTSA or CTSG or LGMN or CTSZ or CTSH or CTSC or CTSD or NAPSA or CTSL or CTSV or CTSK or CTSS or CTSB or TPP1 or CTSW or CTSF or CTSE or CTSO

33. MAR05291
   474 ATP + 948 H2O + LPL => 474 ADP + 34 alanine + 22 arginine + 20 asparagine + 22 aspartate + 10 cysteine + 31 glutamate + 13 glutamine + 32 glycine + 470 H+ + 16 histidine + 25 isoleucine + 38 leucine + 35 lysine + 7 methionine + 21 phenylalanine + 474 Pi + 20 proline + 43 serine + 25 threonine + 9 tryptophan + 17 tyrosine + 35 valine  (lysosome) Closed in the default model.

34. MAR09817
   104 ATP + 208 H2O + thioredoxin => 104 ADP + 8 alanine + 3 asparagine + 7 aspartate + 5 cysteine + 10 glutamate + 5 glutamine + 5 glycine + 109 H+ + histidine + 4 isoleucine + 6 leucine + 12 lysine + 3 methionine + 9 phenylalanine + 104 Pi + 3 proline + 7 serine + 4 threonine + tryptophan + tyrosine + 11 valine  (cytosol) Closed in the default model.

35. MAR09818
   165 ATP + 330 H2O + mitothioredoxin => 165 ADP + 11 alanine + 9 arginine + 4 asparagine + 12 aspartate + 3 cysteine + 6 glutamate + 10 glutamine + 10 glycine + 163 H+ + 3 histidine + 9 isoleucine + 15 leucine + 11 lysine + 4 methionine + 6 phenylalanine + 165 Pi + 12 proline + 8 serine + 12 threonine + 2 tryptophan + 2 tyrosine + 17 valine  (cytosol) Closed in the default model.